# RNA degradation - Salmonella enterica subsp. enterica serovar Choleraesuis
KEGG pathway sec03018
Organism: Salmonella enterica subsp. enterica serovar Choleraesuis (Prokaryotes > Bacteria > Enterobacteria > Salmonella)
Derived from the reference map by orthology, which does not show that the pathway is active here.
Class: Genetic Information Processing > Folding, sorting and degradation

The correct processing, quality control and turnover of cellular RNA molecules are critical to many aspects in the expression of genetic information. In eukaryotes, two major pathways of mRNA decay exist and both pathways are initiated by poly(A) shortening of the mRNA. In the 5' to 3' pathway, this is followed by decapping which then permits the 5' to 3' exonucleolytic degradation of transcripts. In the 3' to 5' pathway, the exosome, a large multisubunit complex, plays a key role. The exosome exists in archaeal cells, too. In bacteria, endoribonuclease E, a key enzyme involved in RNA decay and processing, organizes a protein complex called degradosome. RNase E or R interacts with the phosphate-dependent exoribonuclease polynucleotide phosphorylase, DEAD-box helicases, and additional factors in the RNA-degrading complex.

Genes
ygdP (SCH_2943): putative invasion protein; NTP pyrophosphohydrolase [K08311; EC 3.6.1.-]
rne (SCH_1132): RNase E [K08300; EC 3.1.26.12]
rhlB (SCH_3820): putative helicase [K03732; EC 5.6.2.7]
eno (SCH_2886): enolase [K01689; EC 4.2.1.11]
pnp (SCH_3223): polynucleotide phosphorylase, member of mRNA degradosome [K00962; EC 2.7.7.8]
rhlE (SCH_0817): putative ATP-dependent RNA helicase [K11927; EC 5.6.2.7]
vacB (SCH_4244): putative exoribonuclease [K12573; EC 3.1.13.1]
deaD (SCH_3221): cysteine sulfinate desulfinase [K05592; EC 5.6.2.7]
recQ (SCH_3857): ATP-dependent DNA helicase [K03654; EC 5.6.2.4]
rho (SCH_3822): transcription termination factor Rho; polarity suppressor [K03628]
pfkA (SCH_3953): 6-phosphofructokinase I [K00850; EC 2.7.1.11]
dnaK (SCH_0012): chaperone Hsp70 in DNA biosynthesis/cell division [K04043]
mopA (SCH_4209): chaperone Hsp60 with peptide-dependent ATPase activity, affects cell division [K04077; EC 5.6.1.7]
hfq (SCH_4237): host factor I for bacteriophage Q beta replication, a growth-related protein [K03666]
ppk (SCH_2498): polyphosphate kinase, component of RNA degradosome [K00937; EC 2.7.4.1]
pcnB (SCH_0184): poly(A) polymerase I [K00970; EC 2.7.7.19]
